A KEGG organism pathway
Organism: Burkholderia pseudomallei TSV202 (Prokaryotes > Bacteria > Betaproteobacteria > Burkholderia)
Genes are placed on KEGG's reference pathway by orthology. The organism may not use every step.

[Reactions]
N-Acylsphingosine => Glucosylceramide. UDP-glucose + N-Acylsphingosine <=> UDP + Glucosylceramide (R01497, EC 2.4.1.80). Catalysed by ceramide glucosyltransferase: X994_38, X994_2406.
Sphingosine 1-phosphate => Ethanolamine phosphate. Sphingosine 1-phosphate <=> Ethanolamine phosphate + Hexadecenal (R06516, EC 4.1.2.27). Catalysed by sphinganine-1-phosphate aldolase: X994_5058, X994_5062.
Sphinganine 1-phosphate => Ethanolamine phosphate. Sphinganine 1-phosphate <=> Ethanolamine phosphate + Hexadecanal (R02464, EC 4.1.2.27). Catalysed by sphinganine-1-phosphate aldolase: X994_5058, X994_5062.
Digalactosylceramide => Galactosylceramide. Digalactosylceramide + H2O <=> Galactosylceramide + D-Galactose (R04019, EC 3.2.1.22). Catalysed by alpha-galactosidase: X994_4988.
Gangliotriaosylceramide-II3 sulfate => Lactosylceramide sulfate. Gangliotriaosylceramide-II3 sulfate + H2O <=> Lactosylceramide sulfate + N-Acetyl-D-galactosamine (R12963, EC 3.2.1.52). Catalysed by hexosaminidase: chb (X994_2196).
Globoside => alpha-D-Galactosyl-(1->4)-beta-D-galactosyl-(1->4)-beta-D-glucosyl-(1<->1)-ceramide. alpha-D-Galactosyl-(1->4)-beta-D-galactosyl-(1->4)-beta-D-glucosyl-(1<->1)-ceramide + N-Acetyl-D-galactosamine <=> Globoside + H2O (R04184, EC 3.2.1.52). Catalysed by hexosaminidase: chb.
alpha-D-Galactosyl-(1->4)-beta-D-galactosyl-(1->4)-beta-D-glucosyl-(1<->1)-ceramide => Lactosylceramide. alpha-D-Galactosyl-(1->4)-beta-D-galactosyl-(1->4)-beta-D-glucosyl-(1<->1)-ceramide + H2O <=> D-Galactose + Lactosylceramide (R03618, EC 3.2.1.22). Catalysed by alpha-galactosidase: X994_4988.
N-Acetyl-D-galactosaminyl-(N-acetylneuraminyl)-D-galactosyl-D-glucosylceramide => GM3. N-Acetyl-D-galactosaminyl-(N-acetylneuraminyl)-D-galactosyl-D-glucosylceramide + H2O <=> GM3 + N-Acetyl-D-galactosamine (R04586, EC 3.2.1.52). Catalysed by hexosaminidase: chb.
GA2 => Lactosylceramide. GA2 + H2O <=> Lactosylceramide + N-Acetyl-D-galactosamine (R03492, EC 3.2.1.52). Catalysed by hexosaminidase: chb.

Name of this pathway: Sphingolipid metabolism - Burkholderia pseudomallei TSV202
KEGG pathway but00600
Class: Metabolism > Lipid metabolism
